One subsystem of Generated by homology with MetaCyc database (JunGeng/Microbiota-D3), a genome-scale metabolic model of Anaerostipes caccae L1-92: 3 reactions and 5 genes.

1. 6-phospho-3-hexuloisomerase, EC 5.3.1.27
   hexulose 6-phosphate <=> beta-D-fructofuranose 6-phosphate  (system)
   Genes: hxlB [WP_006566361.1] or hxlA [WP_006566362.1] or hxlA [WP_006567089.1] or hxlB [WP_006568473.1] or WP_006568475.1 or hxlB [WP_009289729.1] or WP_129700548.1

2. phosphohexose isomerase;phosphoglucose isomerase;glucose-6-phosphate isomerase;Glucose-6-phosphate isomerase;glucose 6-phosphate isomerase, EC 5.3.1.9
   D-glucose-6-phosphate <=> beta-D-fructofuranose 6-phosphate  (system)
   Genes: LCQ53_RS07035 [WP_006568159.1]

3. hexulose-6-phosphate synthase;3-hexulose-6-phosphate formaldehyde lyase, EC 4.1.2.43
   hexulose 6-phosphate <=> formaldehyde + D-ribulose 5-phosphate  (system)
   Genes: hxlB [WP_006566361.1] or hxlA [WP_006566362.1] or hxlA [WP_006567089.1] or hxlB [WP_006568473.1] or WP_006568475.1 or hxlB [WP_009289729.1] or WP_129700548.1

Genes: hxlB, hxlA, WP_006568475.1, WP_129700548.1, LCQ53_RS07035

Subsystem: formaldehyde oxidation I